A KEGG organism pathway
Organism: Francisella tularensis subsp. tularensis TI0902 (Prokaryotes > Bacteria > other Gammaproteobacteria > Francisella)
The steps and any description are KEGG's general ones. This genome's genes are matched to them by orthology.

Reactions
  (Z)-But-2-ene-1,2,3-tricarboxylate <=> (2S,3R)-3-Hydroxybutane-1,2,3-tricarboxylate. (2S,3R)-3-Hydroxybutane-1,2,3-tricarboxylate <=> (Z)-But-2-ene-1,2,3-tricarboxylate + H2O (R04425, EC 4.2.1.99). Catalysed by aconitate hydratase A / 2-methylisocitrate dehydratase: acnA (FTV_0083).
  Propanoyl phosphate <=> Propanoyl-CoA. Propanoyl-CoA + Orthophosphate <=> Propanoyl phosphate + CoA (R00921, EC 2.3.1.8). Catalysed by phosphate acetyltransferase: pta (FTV_1671).
  Enzyme N6-(dihydrolipoyl)lysine => Enzyme N6-(lipoyl)lysine. Enzyme N6-(dihydrolipoyl)lysine + NAD+ <=> Enzyme N6-(lipoyl)lysine + NADH + H+ (R07618, EC 1.8.1.4). Catalysed by dihydrolipoyl dehydrogenase: lpd (FTV_1414).
  Propanoate <=> Propanoyl phosphate. ATP + Propanoate <=> ADP + Propanoyl phosphate (R01353, EC 2.7.2.1). Catalysed by acetate kinase: tdcD (FTV_1670).
  Acetyl-CoA => Malonyl-CoA. ATP + Acetyl-CoA + HCO3- <=> ADP + Orthophosphate + Malonyl-CoA (R00742, EC 6.4.1.2). Catalysed by acetyl-CoA carboxylase, biotin carboxylase subunit: accC (FTV_0440); acetyl-CoA carboxylase carboxyl transferase subunit alpha: accA (FTV_1429); acetyl-CoA carboxylase carboxyl transferase subunit beta: accD (FTV_0345); acetyl-CoA carboxylase biotin carboxyl carrier protein: accB (FTV_0439).
  Succinate <=> Succinyl-CoA. ATP + Succinate + CoA <=> ADP + Orthophosphate + Succinyl-CoA (R00405, EC 6.2.1.5). Catalysed by succinyl-CoA synthetase alpha subunit: sucD (FTV_0469); succinyl-CoA synthetase beta subunit: sucC (FTV_0470).

Name of this pathway: Propanoate metabolism - Francisella tularensis subsp. tularensis TI0902
KEGG pathway ftt00640
Class: Metabolism > Carbohydrate metabolism
